Transport, extracellular in Streptococcus agalactiae CCUG 17336 (part 1 of 3)
Subsystem of AGORA2 Streptococcus agalactiae CCUG 17336, a genome-scale metabolic model of Streptococcus agalactiae CCUG 17336, version 2.01. It holds 460 reactions and 128 genes.

1. Glucuronate transport in via proton symport (in),1-hydroxy S-ibuprofen-glucuronide (1HIBUPGLU_St2)
   1-hydroxy S-ibuprofen-glucuronide [extracellular space] + H+ [extracellular space] -> 1-hydroxy S-ibuprofen-glucuronide [cytosol] + H+ [cytosol]

2. beta-glucuronidase reaction product export,1-hydroxy S-ibuprofen (1HIBUP_Ste)
   1-hydroxy S-ibuprofen [cytosol] -> 1-hydroxy S-ibuprofen [extracellular space]

3. Glucuronate transport in via proton symport 1-OH-midazolam-glucuronide (1HMDGLUCt2)
   1-OH-midazolam-glucuronide [extracellular space] + H+ [extracellular space] -> 1-OH-midazolam-glucuronide [cytosol] + H+ [cytosol]

4. beta-glucuronidase reaction product export 1-OH-midazolam (1OHMDZte)
   1-OH-midazolam [cytosol] -> 1-OH-midazolam [extracellular space]

5. Glucuronate transport in via proton symport 2-hydroxy-atorvastatin-acyl-glucuronide (2HATVACIDGLUCt2)
   2-hydroxy-atorvastatin-acyl-glucuronide [extracellular space] + H+ [extracellular space] -> 2-hydroxy-atorvastatin-acyl-glucuronide [cytosol] + H+ [cytosol]

6. beta-glucuronidase reaction product export 2-hydroxy-atorvastatin-acid / ortho-hydroxy-atorvastatin acid (2HATVACIDte)
   2-hydroxy-atorvastatin-acid / ortho-hydroxy-atorvastatin acid [cytosol] -> 2-hydroxy-atorvastatin-acid / ortho-hydroxy-atorvastatin acid [extracellular space]

7. Glucuronate transport in via proton symport 2-hydroxy-atorvastatin-lactone-glucuronide (2HATVLACGLUCt2)
   2-hydroxy-atorvastatin-lactone-glucuronide [extracellular space] + H+ [extracellular space] -> 2-hydroxy-atorvastatin-lactone-glucuronide [cytosol] + H+ [cytosol]

8. beta-glucuronidase reaction product export 2-hydroxy-atorvastatin-lactone / ortho-hydroxy-atorvastatin lactone (2HATVLACte)
   2-hydroxy-atorvastatin-lactone / ortho-hydroxy-atorvastatin lactone [cytosol] -> 2-hydroxy-atorvastatin-lactone / ortho-hydroxy-atorvastatin lactone [extracellular space]

9. Glucuronate transport in via proton symport (in),2-hydroxy S-ibuprofen-glucuronide (2HIBUPGLU_St2)
   2-hydroxy S-ibuprofen-glucuronide [extracellular space] + H+ [extracellular space] -> 2-hydroxy S-ibuprofen-glucuronide [cytosol] + H+ [cytosol]

10. beta-glucuronidase reaction product export,2-hydroxy-S-ibuprofen (2HIBUP_Ste)
   2-hydroxy-S-ibuprofen [cytosol] -> 2-hydroxy-S-ibuprofen [extracellular space]

11. Glucuronate transport in via proton symport 2-Hydroxy Carbamazepine Glucuronide (2OH_CBZ_GLCt2)
   2-Hydroxy Carbamazepine Glucuronide [extracellular space] + H+ [extracellular space] -> 2-Hydroxy Carbamazepine Glucuronide [cytosol] + H+ [cytosol]

12. beta-glucuronidase reaction product export 2-Hydroxycarbamazepine (2OH_CBZte)
   2-Hydroxycarbamazepine [cytosol] -> 2-Hydroxycarbamazepine [extracellular space]

13. Glucuronate transport in via proton symport 2-Hydroxymetronidazole Glucuronide (2OH_MTZ_GLCt2)
   2-Hydroxymetronidazole Glucuronide [extracellular space] + H+ [extracellular space] -> 2-Hydroxymetronidazole Glucuronide [cytosol] + H+ [cytosol]

14. beta-glucuronidase reaction product export 2-Hydroxymetronidazole (2OH_MTZte)
   2-Hydroxymetronidazole [cytosol] -> 2-Hydroxymetronidazole [extracellular space]

15. Glucuronate transport in via proton symport (in),3-hydroxy S-ibuprofen-glucuronide (3HIBUPGLU_St2)
   3-hydroxy S-ibuprofen-glucuronide [extracellular space] + H+ [extracellular space] -> 3-hydroxy S-ibuprofen-glucuronide [cytosol] + H+ [cytosol]

16. beta-glucuronidase reaction product export,3-hydroxy S-ibuprofen (3HIBUP_Ste)
   3-hydroxy S-ibuprofen [cytosol] -> 3-hydroxy S-ibuprofen [extracellular space]

17. beta-glucuronidase reaction product export 3-methoxy-acetaminophen (3MEACMPte)
   3-methoxy-acetaminophen [cytosol] -> 3-methoxy-acetaminophen [extracellular space]

18. Glucuronate transport in via proton symport 3-Hydroxy Carbamazepine Glucuronide (3OH_CBZ_GLCt2)
   3-Hydroxy Carbamazepine Glucuronide [extracellular space] + H+ [extracellular space] -> 3-Hydroxy Carbamazepine Glucuronide [cytosol] + H+ [cytosol]

19. beta-glucuronidase reaction product export 3-Hydroxycarbamazepine (3OH_CBZte)
   3-Hydroxycarbamazepine [cytosol] -> 3-Hydroxycarbamazepine [extracellular space]

20. Glucuronate transport in via proton symport 3-Hydroxydesloratadine Glucuronide (3OH_DLOR_GLCt2)
   3-Hydroxydesloratadine Glucuronide [extracellular space] + H+ [extracellular space] -> 3-Hydroxydesloratadine Glucuronide [cytosol] + H+ [cytosol]

21. beta-glucuronidase reaction product export 3-Hydroxydesloratadine (3OH_DLORte)
   3-Hydroxydesloratadine [cytosol] -> 3-Hydroxydesloratadine [extracellular space]

22. Glucuronate transport in via proton symport 3-Hydroxy N-Desethylamiodarone Glucuronide (3-Hydroxy_MDEA_Glc) (M15) (3OH_MDEA_GLCt2)
   3-Hydroxy N-Desethylamiodarone Glucuronide (3-Hydroxy_MDEA_Glc) (M15) [extracellular space] + H+ [extracellular space] -> 3-Hydroxy N-Desethylamiodarone Glucuronide (3-Hydroxy_MDEA_Glc) (M15) [cytosol] + H+ [cytosol]

23. beta-glucuronidase reaction product export 3-Hydroxy N-Desethylamiodarone (3-Hydroxy_MDEA) (M8) (3OH_MDEAte)
   3-Hydroxy N-Desethylamiodarone (3-Hydroxy_MDEA) (M8) [cytosol] -> 3-Hydroxy N-Desethylamiodarone (3-Hydroxy_MDEA) (M8) [extracellular space]

24. Glucuronate transport in via proton symport 3-Hydroxymorphinan O-Glucuronide (3OH_MXN_GLCt2)
   3-Hydroxymorphinan O-Glucuronide [extracellular space] + H+ [extracellular space] -> 3-Hydroxymorphinan O-Glucuronide [cytosol] + H+ [cytosol]

25. beta-glucuronidase reaction product export 3-Hydroxymorphinan (3OH_MXNte)
   3-Hydroxymorphinan [cytosol] -> 3-Hydroxymorphinan [extracellular space]

26. Glucuronate transport in via proton symport 4-Dehydroxytempol 1-O-Glucuronide (4DH_TPNO_1GLCt2)
   4-Dehydroxytempol 1-O-Glucuronide [extracellular space] + H+ [extracellular space] -> 4-Dehydroxytempol 1-O-Glucuronide [cytosol] + H+ [cytosol]

27. beta-glucuronidase reaction product export 4-Dehydroxytempol (4DH_TPNOte)
   4-Dehydroxytempol [cytosol] -> 4-Dehydroxytempol [extracellular space]

28. Glucuronate transport in via proton symport 4-OH-midazolam-glucuronide (4HMDGLUCt2)
   4-OH-midazolam-glucuronide [extracellular space] + H+ [extracellular space] -> 4-OH-midazolam-glucuronide [cytosol] + H+ [cytosol]

29. beta-glucuronidase reaction product export 4-OH-midazolam (4OHMDZte)
   4-OH-midazolam [cytosol] -> 4-OH-midazolam [extracellular space]

30. Glucuronate transport in via proton symport 4-Hydroxydiclofenac Glucuronide (4OH_DCF_GLCt2)
   4-Hydroxydiclofenac Glucuronide [extracellular space] + H+ [extracellular space] -> 4-Hydroxydiclofenac Glucuronide [cytosol] + H+ [cytosol]

31. beta-glucuronidase reaction product export 4-Hydroxydiclofenac (4OH_DCFte)
   4-Hydroxydiclofenac [cytosol] -> 4-Hydroxydiclofenac [extracellular space]

32. Glucuronate transport in via proton symport 4-Hydroxybenzyl Ketoprofen Glucuronide (4OH_KP_GLCt2)
   4-Hydroxybenzyl Ketoprofen Glucuronide [extracellular space] + H+ [extracellular space] -> 4-Hydroxybenzyl Ketoprofen Glucuronide [cytosol] + H+ [cytosol]

33. beta-glucuronidase reaction product export 4-Hydroxybenzyl Ketoprofen (4OH_KPte)
   4-Hydroxybenzyl Ketoprofen [cytosol] -> 4-Hydroxybenzyl Ketoprofen [extracellular space]

34. Glucuronate transport in via proton symport 4-Hydroxy Levamisole Glucuronide (4OH_LEVOLE_GLCt2)
   4-Hydroxy Levamisole Glucuronide [extracellular space] + H+ [extracellular space] -> 4-Hydroxy Levamisole Glucuronide [cytosol] + H+ [cytosol]

35. beta-glucuronidase reaction product export 4-Hydroxy Levamisole (M1) (4OH_LEVOLEte)
   4-Hydroxy Levamisole (M1) [cytosol] -> 4-Hydroxy Levamisole (M1) [extracellular space]

36. Glucuronate transport in via proton symport 4-Hydroxymethamphetamine Glucuronide (4OH_METH_GLCt2)
   4-Hydroxymethamphetamine Glucuronide [extracellular space] + H+ [extracellular space] -> 4-Hydroxymethamphetamine Glucuronide [cytosol] + H+ [cytosol]

37. beta-glucuronidase reaction product export 4-Hydroxymethamphetamine (4OH_METHte)
   4-Hydroxymethamphetamine [cytosol] -> 4-Hydroxymethamphetamine [extracellular space]

38. Glucuronate transport in via proton symport 4-Hydroxypropranolol Glucuronide (4OH_PROPL_GLCt2)
   4-Hydroxypropranolol Glucuronide [extracellular space] + H+ [extracellular space] -> 4-Hydroxypropranolol Glucuronide [cytosol] + H+ [cytosol]

39. beta-glucuronidase reaction product export 4-Hydroxypropanolol (4OH_PROPLte)
   4-Hydroxypropanolol [cytosol] -> 4-Hydroxypropanolol [extracellular space]

40. Glucuronate transport in via proton symport 4-Hydroxy Triazolam Glucuronide (4OH_TRZ_GLCt2)
   4-Hydroxy Triazolam Glucuronide [extracellular space] + H+ [extracellular space] -> 4-Hydroxy Triazolam Glucuronide [cytosol] + H+ [cytosol]

41. beta-glucuronidase reaction product export 4-Hydroxytriazolam (4OH_TRZte)
   4-Hydroxytriazolam [cytosol] -> 4-Hydroxytriazolam [extracellular space]

42. Glucuronate transport in via proton symport 4-Hydroxyvoriconazole Glucuronide (4OH_VCZ_GLCt2)
   4-Hydroxyvoriconazole Glucuronide [extracellular space] + H+ [extracellular space] -> 4-Hydroxyvoriconazole Glucuronide [cytosol] + H+ [cytosol]

43. beta-glucuronidase reaction product export 4-Hydroxyvoriconazole (4OH_VCZte)
   4-Hydroxyvoriconazole [cytosol] -> 4-Hydroxyvoriconazole [extracellular space]

44. Glucuronate transport in via proton symport 5-hydroxy-fluvastatin-glucuronide (5OHFVSGLUt2)
   5-hydroxy-fluvastatin-glucuronide [extracellular space] + H+ [extracellular space] -> 5-hydroxy-fluvastatin-glucuronide [cytosol] + H+ [cytosol]

45. beta-glucuronidase reaction product export 5-hydroxy-fluvastatin (5OHFVSte)
   5-hydroxy-fluvastatin [cytosol] -> 5-hydroxy-fluvastatin [extracellular space]

46. Glucuronate transport in via proton symport 5-Hydroxy-Sulfapyridine-O-Glucuronide (5OH_SULFP_GLCt2)
   5-Hydroxy-Sulfapyridine-O-Glucuronide [extracellular space] + H+ [extracellular space] -> 5-Hydroxy-Sulfapyridine-O-Glucuronide [cytosol] + H+ [cytosol]

47. beta-glucuronidase reaction product export 5-Hydroxy-Sulfapyridine (5OH_SULFPte)
   5-Hydroxy-Sulfapyridine [cytosol] -> 5-Hydroxy-Sulfapyridine [extracellular space]

48. Glucuronate transport in via proton symport 6-beta-OH-gliclazide-glucuronide (6BHGLZGLCt2)
   6-beta-OH-gliclazide-glucuronide [extracellular space] + H+ [extracellular space] -> 6-beta-OH-gliclazide-glucuronide [cytosol] + H+ [cytosol]

49. beta-glucuronidase reaction product export 6-beta-OH-gliclazide (6BHGLZte)
   6-beta-OH-gliclazide [cytosol] -> 6-beta-OH-gliclazide [extracellular space]

50. Glucuronate transport in via proton symport 6-hydroxy-fluvastatin-glucuronide (6OHFVSGLUt2)
   6-hydroxy-fluvastatin-glucuronide [extracellular space] + H+ [extracellular space] -> 6-hydroxy-fluvastatin-glucuronide [cytosol] + H+ [cytosol]

51. beta-glucuronidase reaction product export 6-hydroxy-fluvastatin (6OHFVSte)
   6-hydroxy-fluvastatin [cytosol] -> 6-hydroxy-fluvastatin [extracellular space]

52. Glucuronate transport in via proton symport (in),7-beta-OH-gliclazide-glucuronide (7BHGLZGLCt2)
   7-beta-OH-gliclazide-glucuronide [extracellular space] + H+ [extracellular space] -> 7-beta-OH-gliclazide-glucuronide [cytosol] + H+ [cytosol]

53. beta-glucuronidase reaction product export,7-beta-OH-gliclazide (7BHGLZte)
   7-beta-OH-gliclazide [cytosol] -> 7-beta-OH-gliclazide [extracellular space]

54. Glucuronate transport in via proton symport 7-hydroxy-Efavirenz Glucuronide (7OH_EFV_GLCt2)
   7-hydroxy-Efavirenz Glucuronide [extracellular space] + H+ [extracellular space] -> 7-hydroxy-Efavirenz Glucuronide [cytosol] + H+ [cytosol]

55. beta-glucuronidase reaction product export 7-hydroxy-Efavirenz (7OH_EFVte)
   7-hydroxy-Efavirenz [cytosol] -> 7-hydroxy-Efavirenz [extracellular space]

56. Glucuronate transport in via proton symport 8 14-Dihydroxyefavirenz Glucuronide (814DIOH_EFV_GLCt2)
   8,14-Dihydroxyefavirenz Glucuronide [extracellular space] + H+ [extracellular space] -> 8,14-Dihydroxyefavirenz Glucuronide [cytosol] + H+ [cytosol]

57. beta-glucuronidase reaction product export 8 14-Dihydroxyefavirenz (814DIOH_EFVte)
   8,14-Dihydroxyefavirenz [cytosol] -> 8,14-Dihydroxyefavirenz [extracellular space]

58. Glucuronate transport in via proton symport 8-hydroxy-Efavirenz Glucuronide (8OH_EFV_GLCt2)
   8-hydroxy-Efavirenz Glucuronide [extracellular space] + H+ [extracellular space] -> 8-hydroxy-Efavirenz Glucuronide [cytosol] + H+ [cytosol]

59. beta-glucuronidase reaction product export 8-hydroxy-Efavirenz (8OH_EFVte)
   8-hydroxy-Efavirenz [cytosol] -> 8-hydroxy-Efavirenz [extracellular space]

60. Acetaldehyde Reversible Transport (ACALDt)
   Acetaldehyde [extracellular space] <-> Acetaldehyde [cytosol]
   MetaNetX MNXR95212

61. N-acetylglucosamine transport via proton symport irreversible (ACGAMt2)
   N-acetyl-D-glucosamine [extracellular space] + H+ [extracellular space] -> N-acetyl-D-glucosamine [cytosol] + H+ [cytosol]

62. N-Acetyl-D-glucosamine transport via PEP:Pyr PTS (ACGApts), EC 2.7.1.69
   N-acetyl-D-glucosamine [extracellular space] + Phosphoenolpyruvate [cytosol] -> N-acetyl-D-glucosamine 6-phosphate(2-) [cytosol] + Pyruvate [cytosol]
   Genes: SAG0050_RS114020 and unknown genes
   MetaNetX MNXR81468

63. Glucuronate transport in via proton symport Acetaminophen glucuronide (ACMPGLUt2)
   Acetaminophen glucuronide [extracellular space] + H+ [extracellular space] -> Acetaminophen glucuronide [cytosol] + H+ [cytosol]

64. Glucuronate transport in via proton symport Acetaminophen Glucuronide (ACMP_GLCt2)
   Acetaminophen Glucuronide [extracellular space] + H+ [extracellular space] -> Acetaminophen Glucuronide [cytosol] + H+ [cytosol]

65. beta-glucuronidase reaction product export Acetaminophen (ACMPte)
   acetaminophen/ paracetamol [cytosol] -> acetaminophen/ paracetamol [extracellular space]

66. N-acetylneuraminic acid uptake via ABC transporter (ACNAMabc)
   N-acetylneuraminate [extracellular space] + ATP [cytosol] + H2O [cytosol] -> N-acetylneuraminate [cytosol] + ADP [cytosol] + H+ [cytosol] + phosphate [cytosol]

67. R acetoin diffusion (ACTNdiff)
   (R)-Acetoin [extracellular space] <-> (R)-Acetoin [cytosol]

68. Glucuronate transport in via proton symport Acetyl 4-Aminobenzoylglycine Glucuronide (AC_AMN_B_GLY_GLCt2)
   Acetyl 4-Aminobenzoylglycine Glucuronide [extracellular space] + H+ [extracellular space] -> Acetyl 4-Aminobenzoylglycine Glucuronide [cytosol] + H+ [cytosol]

69. beta-glucuronidase reaction product export Acetyl 4-Aminobenzoylglycine (AC_AMN_B_GLYte)
   Acetyl 4-Aminobenzoylglycine [cytosol] -> Acetyl 4-Aminobenzoylglycine [extracellular space]

70. acetate transporter (ACtr)
   Acetate [extracellular space] <-> Acetate [cytosol]

71. Adenosylcobalamin transport via ABC system (ADOCBLabc)
   Adenosylcobalamin [extracellular space] + ATP [cytosol] + H2O [cytosol] -> Adenosylcobalamin [cytosol] + ADP [cytosol] + H+ [cytosol] + phosphate [cytosol]
   Genes: 1105253.3.1373_58.peg
   MetaNetX MNXR79875

72. L-alanyl-L-aspartate transport via ABC system (ALAASPabc)
   L-alanyl-L-aspartate [extracellular space] + ATP [cytosol] + H2O [cytosol] -> ADP [cytosol] + L-alanyl-L-aspartate [cytosol] + H+ [cytosol] + phosphate [cytosol]
   Genes: SAG0050_RS116820 or (SAG0050_RS116830 or SAG0050_RS115775) or (SAG0050_RS115770 or SAG0050_RS116825) or (SAG0050_RS111690 or SAG0050_RS116840)
   MetaNetX MNXR66728

73. L-alanyl-L-glutamine transport via ABC system (ALAGLNabc)
   L-alanyl-L-glutamine [extracellular space] + ATP [cytosol] + H2O [cytosol] -> ADP [cytosol] + L-alanyl-L-glutamine [cytosol] + H+ [cytosol] + phosphate [cytosol]
   Genes: SAG0050_RS116820 or (SAG0050_RS116830 or SAG0050_RS115775) or (SAG0050_RS116825 or SAG0050_RS115770) or (SAG0050_RS116840 or SAG0050_RS111690)
   MetaNetX MNXR66733

74. L-alanyl-L-glutamate transport via ABC system (ALAGLUabc)
   L-alanyl-L-glutamate [extracellular space] + ATP [cytosol] + H2O [cytosol] -> ADP [cytosol] + L-alanyl-L-glutamate [cytosol] + H+ [cytosol] + phosphate [cytosol]
   Genes: SAG0050_RS116820 or (SAG0050_RS116830 or SAG0050_RS115775) or (SAG0050_RS116825 or SAG0050_RS115770) or (SAG0050_RS116840 or SAG0050_RS111690)
   MetaNetX MNXR27782

75. L-alanylglycine transport via ABC system (ALAGLYabc)
   L-alanylglycine [extracellular space] + ATP [cytosol] + H2O [cytosol] -> ADP [cytosol] + L-alanylglycine [cytosol] + H+ [cytosol] + phosphate [cytosol]
   Genes: SAG0050_RS116820 or (SAG0050_RS116830 or SAG0050_RS115775) or (SAG0050_RS115770 or SAG0050_RS116825) or (SAG0050_RS111690 or SAG0050_RS116840)
   MetaNetX MNXR66734

76. L-alanyl-L-histidine transport via ABC system (ALAHISabc)
   L-alanyl-L-histidine [extracellular space] + ATP [cytosol] + H2O [cytosol] -> ADP [cytosol] + L-alanyl-L-histidine [cytosol] + H+ [cytosol] + phosphate [cytosol]
   Genes: SAG0050_RS116820 or (SAG0050_RS116830 or SAG0050_RS115775) or (SAG0050_RS116825 or SAG0050_RS115770) or (SAG0050_RS116840 or SAG0050_RS111690)
   MetaNetX MNXR66735

77. L-alanyl-L-leucine transport via ABC system (ALALEUabc)
   L-alanyl-L-leucine [extracellular space] + ATP [cytosol] + H2O [cytosol] -> ADP [cytosol] + L-alanyl-L-leucine [cytosol] + H+ [cytosol] + phosphate [cytosol]
   Genes: SAG0050_RS116820 or (SAG0050_RS116830 or SAG0050_RS115775) or (SAG0050_RS116825 or SAG0050_RS115770) or (SAG0050_RS111690 or SAG0050_RS116840)
   MetaNetX MNXR66736

78. L-alanyl-L-threonine transport via ABC system (ALATHRabc)
   L-alanyl-L-threonine [extracellular space] + ATP [cytosol] + H2O [cytosol] -> ADP [cytosol] + L-alanyl-L-threonine [cytosol] + H+ [cytosol] + phosphate [cytosol]
   Genes: SAG0050_RS116820 or (SAG0050_RS115775 or SAG0050_RS116830) or (SAG0050_RS116825 or SAG0050_RS115770) or (SAG0050_RS111690 or SAG0050_RS116840)
   MetaNetX MNXR79909

79. L-Alanine Reversible Transport via Proton Symport (ALAt2r)
   L-alanine [extracellular space] + H+ [extracellular space] <-> L-alanine [cytosol] + H+ [cytosol]
   MetaNetX MNXR95704

80. Glucuronate transport in via proton symport 4-Hydroxyalprazolam Glucuronide (ALPZ_4OH_GLCt2)
   4-Hydroxyalprazolam Glucuronide [extracellular space] + H+ [extracellular space] -> 4-Hydroxyalprazolam Glucuronide [cytosol] + H+ [cytosol]

81. beta-glucuronidase reaction product export 4-Hydroxyalprazolam (ALPZ_4OHte)
   4-Hydroxyalprazolam [cytosol] -> 4-Hydroxyalprazolam [extracellular space]

82. Glucuronate transport in via proton symport Alpha-Hydroxyalprazolam Glucuronide (ALPZ_AOH_GLCt2)
   Alpha-Hydroxyalprazolam Glucuronide [extracellular space] + H+ [extracellular space] -> Alpha-Hydroxyalprazolam Glucuronide [cytosol] + H+ [cytosol]

83. beta-glucuronidase reaction product export Alpha-Hydroxyalprazolam (ALPZ_AOHte)
   Alpha-Hydroxyalprazolam [cytosol] -> Alpha-Hydroxyalprazolam [extracellular space]

84. Glucuronate transport in via proton symport Desmethylalfentanil Glucuronide (AM14 Glucuronide) (AM14_GLCt2)
   Desmethylalfentanil Glucuronide (AM14 Glucuronide) [extracellular space] + H+ [extracellular space] -> Desmethylalfentanil Glucuronide (AM14 Glucuronide) [cytosol] + H+ [cytosol]

85. beta-glucuronidase reaction product export Desmethylalfentanil (AM14) (AM14te)
   Desmethylalfentanil (AM14) [cytosol] -> Desmethylalfentanil (AM14) [extracellular space]

86. beta-glucuronidase reaction product export AM1c (cyclosporine) (AM1CCSte)
   AM1c (cyclosporine) [cytosol] -> AM1c (cyclosporine) [extracellular space]

87. Glucuronate transport in via proton symport AM1c-glucuronide (cyclosporine) (AM1CGLCt2)
   AM1c-glucuronide (cyclosporine) [extracellular space] + H+ [extracellular space] -> AM1c-glucuronide (cyclosporine) [cytosol] + H+ [cytosol]

88. Glucuronate transport in via proton symport N-(4-Hydroxyphenyl)Propanamide Glucuronide (AM5 Glucuronide) (AM5_GLCt2)
   N-(4-Hydroxyphenyl)Propanamide Glucuronide (AM5 Glucuronide) [extracellular space] + H+ [extracellular space] -> N-(4-Hydroxyphenyl)Propanamide Glucuronide (AM5 Glucuronide) [cytosol] + H+ [cytosol]

89. beta-glucuronidase reaction product export N-(4-Hydroxyphenyl)Propanamide (AM5) (AM5te)
   N-(4-Hydroxyphenyl)Propanamide (AM5) [cytosol] -> N-(4-Hydroxyphenyl)Propanamide (AM5) [extracellular space]

90. Glucuronate transport in via proton symport Desmethylnoralfentanil Glucuronide (AM6 Glucuronide) (AM6_GLCt2)
   Desmethylnoralfentanil Glucuronide (AM6 Glucuronide) [extracellular space] + H+ [extracellular space] -> Desmethylnoralfentanil Glucuronide (AM6 Glucuronide) [cytosol] + H+ [cytosol]

91. beta-glucuronidase reaction product export Desmethylnoralfentanil (AM6) (AM6te)
   Desmethylnoralfentanil (AM6) [cytosol] -> Desmethylnoralfentanil (AM6) [extracellular space]

92. Glucuronate transport in via proton symport Carboxylamiodarone Glucuronide (M19) (AMIO_C_GLCt2)
   Carboxylamiodarone Glucuronide (M19) [extracellular space] + H+ [extracellular space] -> Carboxylamiodarone Glucuronide (M19) [cytosol] + H+ [cytosol]

93. beta-glucuronidase reaction product export Carboxylamiodarone (M12) (AMIO_Cte)
   Carboxylamiodarone (M12) [cytosol] -> Carboxylamiodarone (M12) [extracellular space]

94. Glucuronate transport in via proton symport Amiodarone Glucuronide (M16) (AMIO_GLCt2)
   Amiodarone Glucuronide (M16) [extracellular space] + H+ [extracellular space] -> Amiodarone Glucuronide (M16) [cytosol] + H+ [cytosol]

95. beta-glucuronidase reaction product export Amiodarone (AMIOte)
   Amiodarone [cytosol] -> Amiodarone [extracellular space]

96. Glucuronate transport in via proton symport Amantadine M6 Glucuronide (AMNTD_M6_GLCt2)
   Amantadine M6 Glucuronide [extracellular space] + H+ [extracellular space] -> Amantadine M6 Glucuronide [cytosol] + H+ [cytosol]

97. beta-glucuronidase reaction product export Oxidation Product Of M3 M6 (AMNTD_M6te)
   Oxidation Product Of M3 M6 [cytosol] -> Oxidation Product Of M3 M6 [extracellular space]

98. Glucuronate transport in via proton symport 4-Aminobenzoylglycine Glucuronide (AMN_B_GLY_GLCt2)
   4-Aminobenzoylglycine Glucuronide [extracellular space] + H+ [extracellular space] -> 4-Aminobenzoylglycine Glucuronide [cytosol] + H+ [cytosol]

99. beta-glucuronidase reaction product export 4-Aminobenzoylglycine (AMN_B_GLYte)
   4-Aminobenzoylglycine [cytosol] -> 4-Aminobenzoylglycine [extracellular space]

100. arbutin transport via PEP:Pyr PTS (ARBTpts)
   Arbutin [extracellular space] + Phosphoenolpyruvate [cytosol] -> Arbutin 6-phosphate [cytosol] + Pyruvate [cytosol]
   Genes: SAG0050_RS114170 and SAG0050_RS114170 and SAG0050_RS114020 and SAG0050_RS114170 and unknown gene
   MetaNetX MNXR27756

101. L-arabinose transport via ABC system (ARBabc), EC 3.6.3.17
   L-arabinose [extracellular space] + ATP [cytosol] + H2O [cytosol] -> ADP [cytosol] + L-arabinose [cytosol] + H+ [cytosol] + phosphate [cytosol]
   Genes: SAG0050_RS119935
   MetaNetX MNXR774

102. L-arginine transport via ABC system (ARGabc), EC 3.6.3.21
   L-arginine [extracellular space] + ATP [cytosol] + H2O [cytosol] -> ADP [cytosol] + L-arginine [cytosol] + H+ [cytosol] + phosphate [cytosol]
   Genes: 1105253.3.812_30.peg
   MetaNetX MNXR785

103. Y+Lat2 Utilized Transport (r1667)
   L-arginine [extracellular space] + Ornithine [cytosol] <-> L-arginine [cytosol] + Ornithine [extracellular space]
   Genes: 1105253.3.1575.peg or 1105253.3.1643.peg
   MetaNetX MNXR30738

104. L arginine transport in via proton symport (ARGt2)
   L-arginine [extracellular space] + H+ [extracellular space] -> L-arginine [cytosol] + H+ [cytosol]
   MetaNetX MNXR786

105. arsenobetaine transport in via ABC system (ARSENBabc)
   Arsenobetaine [extracellular space] + ATP [cytosol] + H2O [cytosol] -> ADP [cytosol] + Arsenobetaine [cytosol] + H+ [cytosol] + phosphate [cytosol]
   Genes: SAG0050_RS119335 and SAG0050_RS119340 and SAG0050_RS119335
   MetaNetX MNXR79898

106. L-asparagine reversible transport via proton symport (ASNt2r)
   L-asparagine [extracellular space] + H+ [extracellular space] <-> L-asparagine [cytosol] + H+ [cytosol]
   MetaNetX MNXR849

107. L-aspartate reversible transport via proton symport (ASPt2r)
   L-aspartate [extracellular space] + H+ [extracellular space] <-> L-aspartate [cytosol] + H+ [cytosol]
   MetaNetX MNXR873

108. beta-glucuronidase reaction product export atorvastatin-acid (ATVACIDte)
   atorvastatin-acid [cytosol] -> atorvastatin-acid [extracellular space]

109. Glucuronate transport in via proton symport atorvastatin-acyl-glucuronide / G2 (ATVACYLGLUCt2)
   atorvastatin-acyl-glucuronide / G2 [extracellular space] + H+ [extracellular space] -> atorvastatin-acyl-glucuronide / G2 [cytosol] + H+ [cytosol]

110. Glucuronate transport in via proton symport atorvastatin-ether-glucuronide -G1 (ATVETHGLUCt2)
   atorvastatin-ether-glucuronide -G1 [extracellular space] + H+ [extracellular space] -> atorvastatin-ether-glucuronide -G1 [cytosol] + H+ [cytosol]

111. Glucuronate transport in via proton symport atorvastatin-lactone-ether-glucuronide / G3 (ATVLACGLUCt2)
   atorvastatin-lactone-ether-glucuronide / G3 [extracellular space] + H+ [extracellular space] -> atorvastatin-lactone-ether-glucuronide / G3 [cytosol] + H+ [cytosol]

112. beta-glucuronidase reaction product export atorvastatin-lactone (ATVLACte)
   atorvastatin-lactone [cytosol] -> atorvastatin-lactone [extracellular space]

113. Glucuronate transport in via proton symport Bis-(P-Hydroxy-Phenyl)-Pyridyl-2-Methane Glucuronide (BHPM_GLCt2)
   Bis-(P-Hydroxy-Phenyl)-Pyridyl-2-Methane Glucuronide [extracellular space] + H+ [extracellular space] -> Bis-(P-Hydroxy-Phenyl)-Pyridyl-2-Methane Glucuronide [cytosol] + H+ [cytosol]

114. beta-glucuronidase reaction product export (Bis-(P-Hydroxyphenyl)-Pyridyl-2-Methane (BHPMte)
   (Bis-(P-Hydroxyphenyl)-Pyridyl-2-Methane [cytosol] -> (Bis-(P-Hydroxyphenyl)-Pyridyl-2-Methane [extracellular space]

115. beta-glucuronidase reaction product export BILR 355 (BILR_355te)
   BILR 355 [cytosol] -> BILR 355 [extracellular space]

116. Glucuronate transport in via proton symport BILR M10 (BILR_M10t2)
   BILR M10 [extracellular space] + H+ [extracellular space] -> BILR M10 [cytosol] + H+ [cytosol]

117. Glucuronate transport in via proton symport BILR M12 (BILR_M12t2)
   BILR M12 [extracellular space] + H+ [extracellular space] -> BILR M12 [cytosol] + H+ [cytosol]

118. beta-glucuronidase reaction product export BILR M14 (BILR_M14te)
   BILR M14 [cytosol] -> BILR M14 [extracellular space]

119. Glucuronate transport in via proton symport BILR M15 (BILR_M15t2)
   BILR M15 [extracellular space] + H+ [extracellular space] -> BILR M15 [cytosol] + H+ [cytosol]

120. Glucuronate transport in via proton symport BILR M16 (BILR_M16t2)
   BILR M16 [extracellular space] + H+ [extracellular space] -> BILR M16 [cytosol] + H+ [cytosol]

121. beta-glucuronidase reaction product export BILR M7 (BILR_M7te)
   BILR M7 [cytosol] -> BILR M7 [extracellular space]

122. Glucuronate transport in via proton symport Bosentan Glucuronide (BSN_GLCt2)
   Bosentan Glucuronide [extracellular space] + H+ [extracellular space] -> Bosentan Glucuronide [cytosol] + H+ [cytosol]

123. beta-glucuronidase reaction product export Bosentan (BSNte)
   Bosentan [cytosol] -> Bosentan [extracellular space]

124. Biotin transport via ABC system (BTNabc)
   ATP [cytosol] + Biotin [extracellular space] + H2O [cytosol] -> ADP [cytosol] + Biotin [cytosol] + H+ [cytosol] + phosphate [cytosol]
   Genes: 1105253.3.1128_16.peg or 1105253.3.1680_16.peg
   MetaNetX MNXR27598

125. Glucuronate transport in via proton symport Benzoic Acid Glucuronide (BZ_GLCt2)
   Benzoic Acid Glucuronide [extracellular space] + H+ [extracellular space] -> Benzoic Acid Glucuronide [cytosol] + H+ [cytosol]

126. beta-glucuronidase reaction product export Benzoate (BZte)
   benzoate [cytosol] -> benzoate [extracellular space]

127. Glucuronate transport in via proton symport (in),S-carboxy ibuprofen glucuronide (CARIBUPGLU_St2)
   S-carboxy ibuprofen glucuronide [extracellular space] + H+ [extracellular space] -> S-carboxy ibuprofen glucuronide [cytosol] + H+ [cytosol]

128. beta-glucuronidase reaction product export,S-carboxy ibuprofen (CARIBUP_Ste)
   S-carboxy ibuprofen [cytosol] -> S-carboxy ibuprofen [extracellular space]

129. Calcium transport via proton antiport, irreversible (CAt4i)
   calcium(2+) [extracellular space] + H+ [cytosol] -> calcium(2+) [cytosol] + H+ [extracellular space]
   MetaNetX MNXR1036

130. Glucuronate transport in via proton symport Carbamazepine Glucuronide (CBZ_GLCt2)
   Carbamazepine Glucuronide [extracellular space] + H+ [extracellular space] -> Carbamazepine Glucuronide [cytosol] + H+ [cytosol]

131. beta-glucuronidase reaction product export Carbamazepine (CBZte)
   Carbamazepine [cytosol] -> Carbamazepine [extracellular space]

132. Glucuronate transport in via proton symport CD6168 Glucuronide (CD6168_GLCt2)
   CD6168 Glucuronide [extracellular space] + H+ [extracellular space] -> CD6168 Glucuronide [cytosol] + H+ [cytosol]

133. beta-glucuronidase reaction product export CD6168 (CD6168te)
   CD6168 [cytosol] -> CD6168 [extracellular space]

134. cellobiose transport via PEPPyr PTS (CELBpts)
   cellobiose [extracellular space] + Phosphoenolpyruvate [cytosol] -> 6-Phospho-beta-D-glucosyl-(1,4)-D-glucose [cytosol] + Pyruvate [cytosol]
   Genes: (SAG0050_RS119150 and SAG0050_RS119160) or SAG0050_RS119155
   MetaNetX MNXR66727

135. L-cysteinylglycine transport via ABC system (CGLYabc)
   ATP [cytosol] + L-cysteinylglycine [extracellular space] + H2O [cytosol] -> ADP [cytosol] + L-cysteinylglycine [cytosol] + H+ [cytosol] + phosphate [cytosol]
   Genes: SAG0050_RS116820 or (SAG0050_RS116830 or SAG0050_RS115775) or (SAG0050_RS116825 or SAG0050_RS115770) or (SAG0050_RS111690 or SAG0050_RS116840)
   MetaNetX MNXR1130

136. Glucuronate transport in via proton symport Chloramphenicol 3-Glucuronide (CHLPHNCL_GLCt2)
   Chloramphenicol 3-Glucuronide [extracellular space] + H+ [extracellular space] -> Chloramphenicol 3-Glucuronide [cytosol] + H+ [cytosol]

137. beta-glucuronidase reaction product export Chloramphenicol (CHLPHNCLte)
   Chloramphenicol [cytosol] -> Chloramphenicol [extracellular space]

138. choline transport via ABC system (CHLabc)
   ATP [cytosol] + Choline [extracellular space] + H2O [cytosol] -> ADP [cytosol] + Choline [cytosol] + H+ [cytosol] + phosphate [cytosol]
   Genes: SAG0050_RS119215 and SAG0050_RS119210 and SAG0050_RS119205 and SAG0050_RS119220
   MetaNetX MNXR1145

139. Choline ABC transport (CHOLabc)
   ATP [cytosol] + Choline sulfate [extracellular space] + H2O [cytosol] -> ADP [cytosol] + Choline sulfate [cytosol] + H+ [cytosol] + phosphate [cytosol]
   Genes: SAG0050_RS119215 and SAG0050_RS119210 and SAG0050_RS119205 and SAG0050_RS119220
   MetaNetX MNXR1157

140. Glucuronate transport in via proton symport Carboxycelecoxib Glucuronide (CLCXB_C_GLCt2)
   Carboxycelecoxib Glucuronide [extracellular space] + H+ [extracellular space] -> Carboxycelecoxib Glucuronide [cytosol] + H+ [cytosol]

141. beta-glucuronidase reaction product export Carboxycelecoxib (CLCXB_Cte)
   Carboxycelecoxib [cytosol] -> Carboxycelecoxib [extracellular space]

142. Glucuronate transport in via proton symport Celecoxib Glucuronide (CLCXB_GLCt2)
   Celecoxib Glucuronide [extracellular space] + H+ [extracellular space] -> Celecoxib Glucuronide [cytosol] + H+ [cytosol]

143. beta-glucuronidase reaction product export Celecoxib (CLCXBte)
   Celecoxib [cytosol] -> Celecoxib [extracellular space]

144. beta-glucuronidase reaction product export Clopidogrel Carboxylic Acid (CLOBI_Cte)
   Clopidogrel Carboxylic Acid [cytosol] -> Clopidogrel Carboxylic Acid [extracellular space]

145. Glucuronate transport in via proton symport Clopidogrel Acyl-Beta-D-Glucuronide (CLOBI_GLCt2)
   Clopidogrel Acyl-Beta-D-Glucuronide [extracellular space] + H+ [extracellular space] -> Clopidogrel Acyl-Beta-D-Glucuronide [cytosol] + H+ [cytosol]

146. CO2 Transporter via Diffusion (CO2t)
   CO2 [extracellular space] <-> CO2 [cytosol]
   MetaNetX MNXR96810

147. cobalt transport in/out via permease (no H+) (COBALTt5)
   Co2+ [cytosol] <-> Co2+ [extracellular space]
   Genes: SAG0050_RS117910 or SAG0050_RS115525 or SAG0050_RS0110850
   MetaNetX MNXR82021

148. L-carnitine transport via ABC system (CRNabc)
   ATP [cytosol] + L-Carnitine [extracellular space] + H2O [cytosol] -> ADP [cytosol] + L-Carnitine [cytosol] + H+ [cytosol] + phosphate [cytosol]
   Genes: SAG0050_RS119205 and SAG0050_RS119220 and SAG0050_RS119215 and SAG0050_RS119210
   MetaNetX MNXR93923

149. beta-glucuronidase reaction product export cerivastatin-M1 (CRVSM1te)
   cerivastatin-M1 [cytosol] -> cerivastatin-M1 [extracellular space]

150. beta-glucuronidase reaction product export cerivastatin-M23 (CRVSM23te)
   cerivastatin-M23 [cytosol] -> cerivastatin-M23 [extracellular space]

151. Crotono-betaine ABC transport (CTBTabc)
   ATP [cytosol] + crotonobetaine [extracellular space] + H2O [cytosol] -> ADP [cytosol] + crotonobetaine [cytosol] + H+ [cytosol] + phosphate [cytosol]
   Genes: SAG0050_RS119335 and SAG0050_RS119340 and SAG0050_RS119335
   MetaNetX MNXR1315

152. Glucuronate transport in via proton symport cerivastatin-M1-glucuronide (CVM1GLUCt2)
   cerivastatin-M1-glucuronide [extracellular space] + H+ [extracellular space] -> cerivastatin-M1-glucuronide [cytosol] + H+ [cytosol]

153. Glucuronate transport in via proton symport cerivastatin-M23-glucuronide (CVM23GLUCt2)
   cerivastatin-M23-glucuronide [extracellular space] + H+ [extracellular space] -> cerivastatin-M23-glucuronide [cytosol] + H+ [cytosol]

154. L-cysteine transport via ABC system (CYSabc), EC 3.6.3.21
   ATP [cytosol] + L-cysteine [extracellular space] + H2O [cytosol] -> ADP [cytosol] + L-cysteine [cytosol] + H+ [cytosol] + phosphate [cytosol]
   Genes: 1105253.3.369_20.peg or 1105253.3.370_19.peg or 1105253.3.533_19.peg
   MetaNetX MNXR1366

155. Glucuronate transport in via proton symport Deaminated Amiodarone Glucuronide (M14) (DAA_GLCt2)
   Deaminated Amiodarone Glucuronide (M14) [extracellular space] + H+ [extracellular space] -> Deaminated Amiodarone Glucuronide (M14) [cytosol] + H+ [cytosol]